Heme synthesis in Streptococcus pneumoniae GA11304
Subsystem of AGORA2 Streptococcus pneumoniae GA11304, a genome-scale metabolic model of Streptococcus pneumoniae GA11304, version 2.01. It holds 7 reactions and 2 genes.

- Fe2+ + Protoporphyrin -> 2 H+ + Protoheme in the cytosol. Ferrochelatase, Cytosol, encoded by SPAR22_RS10390.
- L-Glutamate 1-semialdehyde <-> 5-Amino-4-oxopentanoate in the cytosol. glutamate-1-semialdehyde aminotransferase (EC 5.4.3.8), no gene assigned.
- 2 5-Amino-4-oxopentanoate -> 2 H2O + H+ + Porphobilinogen in the cytosol. Porphobilinogen Synthase (EC 4.2.1.24), no gene assigned.
- H2O + 4 Porphobilinogen -> Hydroxymethylbilane + 4 Ammonium in the cytosol. Hydroxymethylbilane Synthase (EC 2.5.1.61, 4.3.1.8), no gene assigned.
- Hydroxymethylbilane -> H2O + Uroporphyrinogen III in the cytosol. Uroporphyrinogen-Iii Synthase (EC 4.2.1.75), no gene assigned.
- 4 H+ + Uroporphyrinogen III -> 4 CO2 + Coproporphyrinogen III in the cytosol. Uroporphyrinogen Decarboxylase (Uroporphyrinogen Iii) (EC 4.1.1.37), no gene assigned.
- Coproporphyrinogen III + 2 H+ + O2 -> 2 CO2 + 2 H2O + Protoporphyrinogen IX in the cytosol. Coproporphyrinogen Oxidase (O2 Required) (EC 1.3.3.3), encoded by SPAR22_RS07325.

Genes: SPAR22_RS07325, SPAR22_RS10390